Roseibacterium-elongatum (paromita98/RECONSTRUCTION-OF-GENOME-SCALE-METABOLIC-MODEL): isoprene biosynthesis II (engineered)
Organism: Roseicyclus elongatus
4 reactions and 5 genes.

- 2 Acetyl-CoA <=> CoA + Acetoacetyl-CoA in the cytosol. Acetyl-CoA:acetyl-CoA C-acetyltransferase (EC 2.3.1.9), encoded by NZ_CP004372_1_2277660_2278862 or NZ_CP004372_1_3500904_3502112 or NZ_CP004372_1_807003_805837 or NZ_CP004372_1_977995_976835.
- Isopentenyldiphosphate <=> DMAPP in the cytosol. Isopentenyl-diphosphate delta3-delta2-isomerase (EC 5.3.3.2), encoded by NZ_CP004372_1_1078274_1077777.
- Acetyl-CoA + Butyryl-CoA <=> CoA + 3-Oxohexanoyl-CoA in the cytosol. butanoyl-CoA:acetyl-CoA C-butanoyltransferase (EC 2.3.1.9, 2.3.1.16), encoded by NZ_CP004372_1_2277660_2278862.
- Isopentenyl phosphate <=> DMAP in the cytosol. Isopentenyl phosphate isomerase (EC 5.3.3.2), encoded by NZ_CP004372_1_1078274_1077777.

Genes: NZ_CP004372_1_2277660_2278862, NZ_CP004372_1_3500904_3502112, NZ_CP004372_1_807003_805837, NZ_CP004372_1_977995_976835, NZ_CP004372_1_1078274_1077777